# Cardiolipin Biosynthesis CL(8:0/13:0/i-17:0/i-18:0) (SMP0307093)

Organism: Mus musculus
Category: Metabolite Pathway / Metabolic

## Summary
Cardiolipin (CL) is an important component of the inner mitochondrial membrane where it constitutes about 20% of the total lipid composition. It is essential for the optimal function of numerous enzymes that are involved in mitochondrial energy metabolism (Wikipedia). Cardiolipin biosynthesis occurs mainly in the mitochondria, but there also exists an alternative synthesis route for CDP-diacylglycerol that takes place in the endoplasmic reticulum. This second route may supplement this pathway. All membrane-localized enzymes are coloured dark green in the image. First, dihydroxyacetone phosphate (or glycerone phosphate) from glycolysis is used by the cytosolic enzyme glycerol-3-phosphate dehydrogenase [NAD(+)] to synthesize sn-glycerol 3-phosphate. Second, the mitochondrial outer membrane enzyme glycerol-3-phosphate acyltransferase esterifies an acyl-group to the sn-1 position of sn-glycerol 3-phosphate to form 1-acyl-sn-glycerol 3-phosphate (lysophosphatidic acid or LPA). Third, the enzyme 1-acyl-sn-glycerol-3-phosphate acyltransferase converts LPA into phosphatidic acid (PA or 1,2-diacyl-sn-glycerol 3-phosphate) by esterifying an acyl-group to the sn-2 position of the glycerol backbone. PA is then transferred to the inner mitochondrial membrane to continue cardiolipin synthesis. Fourth, magnesium-dependent phosphatidate cytidylyltransferase catalyzes the conversion of PA into CDP-diacylglycerol. Fifth, CDP-diacylglycerol--glycerol-3-phosphate 3-phosphatidyltransferase synthesizes phosphatidylglycerophosphate (PGP). Sixth, phosphatidylglycerophosphatase and protein-tyrosine phosphatase dephosphorylates PGP to form phosphatidylglycerol (PG). Last, cardiolipin synthase catalyzes the synthesis of cardiolipin by transferring a phosphatidyl group from a second CDP-diacylglycerol to PG. It requires a divalent metal cation cofactor.

## References
PMID 3027100, PMID 3755721, PMID 3015943, PMID 1721057, PMID 16682971, PMID 16141072